Pathway: Metabolic pathways - Heyndrickxia sporothermodurans (part 4 of 4)
KEGG pathway hspo01100
Organism: Heyndrickxia sporothermodurans (Prokaryotes > Bacteria > Bacilli > Heyndrickxia)
Projected from a reference pathway through KEGG orthologs, so not all of it need apply to this organism.
Only part of this genome's gene assignments is listed here.

## Further reactions
GDP <=> GTP. GTP + Pyruvate <=> GDP + Phosphoenolpyruvate (R00430, EC 2.7.1.40). Catalysed by pyruvate kinase: pyk.
Guanine <=> GMP. GMP + Diphosphate <=> Guanine + 5-Phospho-alpha-D-ribose 1-diphosphate (R01229, EC 2.4.2.8). Catalysed by bifunctional protein TilS/HprT: hpt (JGZ69_07995).
Xanthine <=> Xanthosine 5'-phosphate. Xanthosine 5'-phosphate + Diphosphate <=> Xanthine + 5-Phospho-alpha-D-ribose 1-diphosphate (R02142, EC 2.4.2.8). Catalysed by bifunctional protein TilS/HprT: hpt.
Xanthosine <=> Xanthine. Xanthosine + Orthophosphate <=> Xanthine + alpha-D-Ribose 1-phosphate (R02297, EC 2.4.2.1). Catalysed by purine-nucleoside phosphorylase: deoD.
Deoxyguanosine <=> Guanine. Deoxyguanosine + Orthophosphate <=> Guanine + 2-Deoxy-D-ribose 1-phosphate (R01969, EC 2.4.2.1). Catalysed by purine-nucleoside phosphorylase: deoD.
Tetrahydrofolate <=> 5,10-Methenyltetrahydrofolate. 5'-Phosphoribosylglycinamide + 5,10-Methenyltetrahydrofolate + H2O <=> 5'-Phosphoribosyl-N-formylglycinamide + Tetrahydrofolate (R04326, EC 2.1.2.2). Catalysed by phosphoribosylglycinamide formyltransferase 1: purN.
Adenosine <=> Adenine. Adenosine + Orthophosphate <=> Adenine + alpha-D-Ribose 1-phosphate (R01561, EC 2.4.2.1). Catalysed by purine-nucleoside phosphorylase: deoD; purine-nucleoside/S-methyl-5'-thioadenosine phosphorylase / adenosine deaminase: pgeF.
dATP <=> dADP. dATP + Pyruvate <=> dADP + Phosphoenolpyruvate (R01138, EC 2.7.1.40). Catalysed by pyruvate kinase: pyk.
Deoxyadenosine <=> Adenine. Deoxyadenosine + Orthophosphate <=> Adenine + 2-Deoxy-D-ribose 1-phosphate (R02557, EC 2.4.2.1). Catalysed by purine-nucleoside phosphorylase: deoD.
Methanesulfonic acid <=> Sulfite. Methanesulfonic acid + Reduced FMN + Oxygen <=> FMN + Sulfite + H2O + Formaldehyde (R10206, EC 1.14.14.34, 1.14.14.5). Catalysed by FMN reductase: ssuE (JGZ69_19965).
L-Methionine <=> Methanethiol. L-Methionine + H2O <=> Methanethiol + Ammonia + 2-Oxobutanoate (R00654, EC 4.4.1.11). Catalysed by methionine-gamma-lyase: megL (JGZ69_10015).
Hypoxanthine <=> Deoxyinosine. Deoxyinosine + Orthophosphate <=> Hypoxanthine + 2-Deoxy-D-ribose 1-phosphate (R02748, EC 2.4.2.1). Catalysed by purine-nucleoside phosphorylase: deoD.
IMP <=> Hypoxanthine. IMP + Diphosphate <=> Hypoxanthine + 5-Phospho-alpha-D-ribose 1-diphosphate (R01132, EC 2.4.2.8). Catalysed by bifunctional protein TilS/HprT: hpt.
IMP <=> GMP. IMP + Ammonia + NADP+ <=> GMP + NADPH + H+ (R01134, EC 1.7.1.7). Catalysed by GMP reductase: guaC (JGZ69_10805).
Dimethylallyl diphosphate <=> tRNA containing 6-isopentenyladenosine. Dimethylallyl diphosphate + tRNA adenine <=> Diphosphate + tRNA containing 6-isopentenyladenosine (R01122, EC 2.5.1.75). Catalysed by tRNA dimethylallyltransferase: miaA (JGZ69_20635).
3-Methyl-2-oxobutanoic acid <=> L-Valine. L-Valine + H2O + NAD+ <=> 3-Methyl-2-oxobutanoic acid + Ammonia + NADH + H+ (R01434, EC 1.4.1.9). Catalysed by leucine dehydrogenase: JGZ69_16410.
(S)-3-Methyl-2-oxopentanoic acid <=> L-Isoleucine. L-Isoleucine + NAD+ + H2O <=> (S)-3-Methyl-2-oxopentanoic acid + Ammonia + NADH + H+ (R02196, EC 1.4.1.9). Catalysed by leucine dehydrogenase: JGZ69_16410.
D-Fructose 1-phosphate <=> D-Fructose 1,6-bisphosphate. ATP + D-Fructose 1-phosphate <=> ADP + D-Fructose 1,6-bisphosphate (R13203, EC 2.7.1.56). Catalysed by 1-phosphofructokinase: pfkB (JGZ69_21270).
beta-D-Glucose <=> beta-D-Glucose 6-phosphate. ATP + beta-D-Glucose <=> ADP + beta-D-Glucose 6-phosphate (R01600, EC 2.7.1.2). Catalysed by glucokinase: JGZ69_01485.
alpha-D-Glucose 6-phosphate <=> alpha-D-Glucose. Protein N(pi)-phospho-L-histidine + D-Glucose <=> Protein histidine + alpha-D-Glucose 6-phosphate (R02738, EC 2.7.1.199). Catalysed by sugar PTS system EIIA component: JGZ69_04420; glucose PTS system EIICBA or EIICB component: JGZ69_05320.
CTP <=> CMP. CTP + H2O <=> CMP + Diphosphate (R00515, EC 3.6.1.-). Catalysed by nucleoside triphosphate pyrophosphatase: maf (JGZ69_15300).
CMP <=> Cytidine. ATP + Cytidine <=> ADP + CMP (R00513, EC 2.7.1.48). Catalysed by uridine kinase: udk (JGZ69_15610).
CMP <=> Cytidine. UTP + Cytidine <=> UDP + CMP (R00516). Catalysed by uridine kinase: udk.
CMP <=> Cytidine. GTP + Cytidine <=> GDP + CMP (R00517, EC 2.7.1.48). Catalysed by uridine kinase: udk.
CMP <=> Cytidine. dATP + Cytidine <=> dADP + CMP (R01548). Catalysed by uridine kinase: udk.
CMP <=> Cytidine. dGTP + Cytidine <=> dGDP + CMP (R02091). Catalysed by uridine kinase: udk.
CMP <=> Cytidine. dCTP + Cytidine <=> dCDP + CMP (R02371). Catalysed by uridine kinase: udk.
CMP <=> Cytidine. dUTP + Cytidine <=> dUDP + CMP (R02372). Catalysed by uridine kinase: udk.
dUDP <=> dUMP. ATP + dUMP <=> ADP + dUDP (R02098, EC 2.7.4.9). Catalysed by dTMP kinase: JGZ69_07740.
dUMP <=> dCMP. dCMP + H2O <=> dUMP + Ammonia (R01663, EC 3.5.4.12). Catalysed by dCMP deaminase: JGZ69_15750.
Glutaryl-CoA <=> Glutaconyl-1-CoA. Glutaryl-CoA + Acceptor <=> Glutaconyl-1-CoA + Reduced acceptor (R05579, EC 1.3.99.32). Catalysed by glutaryl-CoA dehydrogenase (non-decarboxylating): JGZ69_00560.
D-Lysine <=> 6-Amino-2-oxohexanoate. D-Lysine + 2-Oxo acid <=> 6-Amino-2-oxohexanoate + D-Amino acid (R02851, EC 2.6.1.21). Catalysed by D-alanine transaminase: dat.
L-Serine <=> Dehydroalanine. L-Serine <=> Dehydroalanine + H2O (R00590, EC 4.3.1.17). Catalysed by L-serine dehydratase: sdaAA, sdaAB.
Uroporphyrinogen I <=> Coproporphyrinogen I. Uroporphyrinogen I <=> Coproporphyrinogen I + 4 CO2 (R04972, EC 4.1.1.37). Catalysed by uroporphyrinogen decarboxylase: hemE.
Hydroxyproline <=> L-1-Pyrroline-3-hydroxy-5-carboxylate. Hydroxyproline + NAD+ <=> L-1-Pyrroline-3-hydroxy-5-carboxylate + NADH + H+ (R03291, EC 1.5.1.2). Catalysed by pyrroline-5-carboxylate reductase: proC.
Hydroxyproline <=> L-1-Pyrroline-3-hydroxy-5-carboxylate. Hydroxyproline + NADP+ <=> L-1-Pyrroline-3-hydroxy-5-carboxylate + NADPH + H+ (R03293, EC 1.5.1.2). Catalysed by pyrroline-5-carboxylate reductase: proC.
alpha-D-Ribose 1-phosphate <=> D-Ribose 5-phosphate (R01057, EC 5.4.2.7). Catalysed by phosphopentomutase: deoB (JGZ69_16790).
UMP <=> UTP. UTP + H2O <=> UMP + Diphosphate (R00662, EC 3.6.1.-). Catalysed by nucleoside triphosphate pyrophosphatase: maf.
UMP <=> Uracil. UMP + Diphosphate <=> Uracil + 5-Phospho-alpha-D-ribose 1-diphosphate (R00966, EC 2.4.2.9). Catalysed by uracil phosphoribosyltransferase: upp (JGZ69_06200); pyrimidine operon attenuation protein / uracil phosphoribosyltransferase: pyrR (JGZ69_21605).
UMP <=> Uridine. UTP + Uridine <=> UDP + UMP (R00967). Catalysed by uridine kinase: udk.
UMP <=> Uridine. GTP + Uridine <=> GDP + UMP (R00968, EC 2.7.1.48). Catalysed by uridine kinase: udk.
UMP <=> Uridine. ITP + Uridine <=> IDP + UMP (R00970). Catalysed by uridine kinase: udk.
UMP <=> Uridine. dGTP + Uridine <=> dGDP + UMP (R01880). Catalysed by uridine kinase: udk.
UMP <=> Uridine. dTTP + Uridine <=> dTDP + UMP (R02097). Catalysed by uridine kinase: udk.
UMP <=> Uridine. dCTP + Uridine <=> dCDP + UMP (R02327). Catalysed by uridine kinase: udk.
UMP <=> Uridine. dUTP + Uridine <=> dUDP + UMP (R02332). Catalysed by uridine kinase: udk.
Thiamin diphosphate <=> Thiamin monophosphate. Thiamin diphosphate + H2O <=> Thiamin monophosphate + Orthophosphate (R00615, EC 3.6.1.-). Catalysed by ribosome biogenesis GTPase / thiamine phosphate phosphatase: rsgA.
Links Menaquinol and Menaquinone. 2 Menaquinol + Oxygen + n H+ <=> 2 Menaquinone + 2 H2O + n H+ (R09492, EC 7.1.1.5). Catalysed by cytochrome aa3-600 menaquinol oxidase subunit II: qoxA (JGZ69_00605), qoxA (JGZ69_19135); cytochrome aa3-600 menaquinol oxidase subunit III: qoxC (JGZ69_00595), qoxC (JGZ69_19145); cytochrome aa3-600 menaquinol oxidase subunit IV: qoxD (JGZ69_00590), qoxD (JGZ69_19150).
Links Ubiquinol and Ubiquinone. 2 Ubiquinol + Oxygen + 4 H+ <=> 2 Ubiquinone + 2 H2O + 4 H+ (R11325, EC 7.1.1.7). Catalysed by cytochrome bd ubiquinol oxidase subunit II: JGZ69_19020.
Undecaprenyl-diphospho-N-acetylmuramoyl-L-alanyl-D-glutamyl-meso-2,6-diaminopimeloyl-D-alanyl-D-alanine <=> Undecaprenyl-diphospho-N-acetylmuramoyl-(N-acetylglucosamine)-L-alanyl-D-glutamyl-meso-2,6-diaminopimeloyl-D-alanyl-D-alanine. Undecaprenyl-diphospho-N-acetylmuramoyl-L-alanyl-D-glutamyl-meso-2,6-diaminopimeloyl-D-alanyl-D-alanine + UDP-N-acetyl-alpha-D-glucosamine <=> Undecaprenyl-diphospho-N-acetylmuramoyl-(N-acetylglucosamine)-L-alanyl-D-glutamyl-meso-2,6-diaminopimeloyl-D-alanyl-D-alanine + UDP (R05032, EC 2.4.1.227). Catalysed by UDP-N-acetylglucosamine--N-acetylmuramyl-(pentapeptide) pyrophosphoryl-undecaprenol N-acetylglucosamine transferase: JGZ69_02105.
Sucrose <=> D-Glucose + D-Fructose. Sucrose + H2O <=> D-Fructose + D-Glucose (R00801, EC 3.2.1.26). Catalysed by beta-fructofuranosidase: JGZ69_07075.
D-Glucuronolactone <=> D-Glucarate. D-Glucuronolactone + NAD+ + 2 H2O <=> D-Glucarate + NADH + H+ (R02957, EC 1.2.1.3). Catalysed by aldehyde dehydrogenase (NAD+): JGZ69_12550.
2,5-Dioxopentanoate <=> 2-Oxoglutarate. 2,5-Dioxopentanoate + NAD+ + H2O <=> 2-Oxoglutarate + NADH + H+ (R11768, EC 1.2.1.-). Catalysed by alpha-ketoglutaric semialdehyde dehydrogenase: JGZ69_03605.
Indole-3-acetaldehyde <=> Indole-3-acetate. Indole-3-acetaldehyde + NAD+ + H2O <=> Indole-3-acetate + NADH + H+ (R02678, EC 1.2.1.3). Catalysed by aldehyde dehydrogenase (NAD+): JGZ69_12550.
Formylanthranilate <=> Anthranilate. Formylanthranilate + H2O <=> Formate + Anthranilate (R00988, EC 3.5.1.9). Catalysed by arylformamidase: kynB.
Anthranilate <=> 3-Hydroxyanthranilate. Anthranilate + FADH2 + Oxygen <=> 3-Hydroxyanthranilate + FAD + H2O (R09517, EC 1.14.14.8). Catalysed by FAD reductase [NAD(P)H]: JGZ69_11790.
3-Hydroxyanthranilate <=> Cinnavalininate. 2 3-Hydroxyanthranilate + 4 Oxygen <=> Cinnavalininate + 2 Superoxide + 2 Hydrogen peroxide + 2 H+ (R02670, EC 1.11.1.6). Catalysed by catalase: JGZ69_04610, JGZ69_10010.
Nicotinate D-ribonucleotide <=> Nicotinate. Nicotinate D-ribonucleotide + Diphosphate + ADP + Orthophosphate <=> Nicotinate + 5-Phospho-alpha-D-ribose 1-diphosphate + ATP + H2O + H+ (R01724, EC 6.3.4.21). Catalysed by nicotinate phosphoribosyltransferase: JGZ69_05380.
Nicotinate D-ribonucleoside <=> Nicotinate. Nicotinate D-ribonucleoside + Orthophosphate <=> Nicotinate + alpha-D-Ribose 1-phosphate + H+ (R02295, EC 2.4.2.1). Catalysed by purine-nucleoside phosphorylase: deoD.
dGDP <=> dGTP. dGTP + Pyruvate <=> dGDP + Phosphoenolpyruvate (R01858, EC 2.7.1.40). Catalysed by pyruvate kinase: pyk.
dGDP <=> dGMP. ATP + dGMP <=> ADP + dGDP (R02090, EC 2.7.4.8). Catalysed by guanylate kinase: gmk.
4-Methyl-2-oxopentanoate <=> L-Leucine. L-Leucine + H2O + NAD+ <=> 4-Methyl-2-oxopentanoate + Ammonia + NADH + H+ (R01088, EC 1.4.1.9). Catalysed by leucine dehydrogenase: JGZ69_16410.
L-Alanine <=> Pyruvate. L-Alanine + NAD+ + H2O <=> Pyruvate + Ammonia + NADH + H+ (R00396, EC 1.4.1.1). Catalysed by alanine dehydrogenase: ald (JGZ69_02135).
D-Arginine <=> 5-Guanidino-2-oxopentanoate. D-Arginine + 2-Oxo acid <=> 5-Guanidino-2-oxopentanoate + D-Amino acid (R02924, EC 2.6.1.21). Catalysed by D-alanine transaminase: dat.
Pyridoxamine phosphate <=> Pyridoxamine. ATP + Pyridoxamine <=> ADP + Pyridoxamine phosphate (R02493, EC 2.7.1.35). Catalysed by pyridoxine kinase: pdxK.
D-Gluconic acid <=> 6-Phospho-D-gluconate. ATP + D-Gluconic acid <=> ADP + 6-Phospho-D-gluconate (R01737, EC 2.7.1.12). Catalysed by gluconokinase: gntK (JGZ69_09740).
O-Phospho-L-serine <=> L-Cysteine. O-Phospho-L-serine + Hydrogen sulfide <=> L-Cysteine + Orthophosphate (R07274, EC 2.5.1.47). Catalysed by cysteine synthase: cysK.
Thiamine <=> 5-(2-Hydroxyethyl)-4-methylthiazole + 4-Amino-5-hydroxymethyl-2-methylpyrimidine. Thiamine + H2O <=> 4-Amino-5-hydroxymethyl-2-methylpyrimidine + 5-(2-Hydroxyethyl)-4-methylthiazole + H+ (R02133, EC 3.5.99.2). Catalysed by thiaminase (transcriptional activator TenA): tenA (JGZ69_18720).
4-Amino-5-aminomethyl-2-methylpyrimidine <=> 4-Amino-5-hydroxymethyl-2-methylpyrimidine. 4-Amino-5-aminomethyl-2-methylpyrimidine + H2O <=> 4-Amino-5-hydroxymethyl-2-methylpyrimidine + Ammonia (R09993, EC 3.5.99.2). Catalysed by thiaminase (transcriptional activator TenA): tenA.
Thymidine <=> dTMP. ATP + Thymidine <=> ADP + dTMP (R01567, EC 2.7.1.21). Catalysed by thymidine kinase: JGZ69_06265.
dTTP <=> dTMP. dTTP + H2O <=> dTMP + Diphosphate (R11323, EC 3.6.1.-). Catalysed by nucleoside triphosphate pyrophosphatase: maf.
3-Hydroxypimeloyl-CoA <=> 3-Oxopimeloyl-CoA. 3-Hydroxypimeloyl-CoA + NAD+ <=> 3-Oxopimeloyl-CoA + NADH + H+ (R05305, EC 1.1.1.35). Catalysed by 3-hydroxyacyl-CoA dehydrogenase: JGZ69_12865.
3-Oxopimeloyl-CoA <=> Glutaryl-CoA. 3-Oxopimeloyl-CoA + CoA <=> Glutaryl-CoA + Acetyl-CoA (R05586, EC 2.3.1.16). Catalysed by acetyl-CoA acyltransferase: JGZ69_09715.
HCO3- <=> CO2. HCO3- + H+ <=> CO2 + H2O (R10092, EC 4.2.1.1). Catalysed by carbonic anhydrase: JGZ69_20065.
Reduced FMN <=> FMN. Reduced FMN + NADP+ <=> FMN + NADPH + H+ (R05706, EC 1.5.1.38). Catalysed by FMN reductase: ssuE.
Formaldehyde <=> Formate. Formaldehyde + NAD+ + H2O <=> Formate + NADH + H+ (R00604, EC 1.2.1.46). Catalysed by glutathione-independent formaldehyde dehydrogenase: fdhA (JGZ69_02955).
D-Tagatose 6-phosphate <=> D-Tagatose 1,6-bisphosphate. D-Tagatose 6-phosphate + ATP <=> D-Tagatose 1,6-bisphosphate + ADP (R03236, EC 2.7.1.11). Catalysed by 6-phosphofructokinase 1: pfkA.
D-Tagatose 1,6-bisphosphate <=> D-Glyceraldehyde 3-phosphate. D-Tagatose 1,6-bisphosphate <=> Glycerone phosphate + D-Glyceraldehyde 3-phosphate (R01069, EC 4.1.2.40). Catalysed by tagatose 1,6-diphosphate aldolase: lacD (JGZ69_10450).
D-Tagatose 6-phosphate <=> D-Tagatose 1,6-bisphosphate. CTP + D-Tagatose 6-phosphate <=> CDP + D-Tagatose 1,6-bisphosphate (R03237, EC 2.7.1.11). Catalysed by 6-phosphofructokinase 1: pfkA.
D-Tagatose 6-phosphate <=> D-Tagatose 1,6-bisphosphate. UTP + D-Tagatose 6-phosphate <=> UDP + D-Tagatose 1,6-bisphosphate (R03238, EC 2.7.1.11). Catalysed by 6-phosphofructokinase 1: pfkA.
D-Tagatose 6-phosphate <=> D-Tagatose 1,6-bisphosphate. ITP + D-Tagatose 6-phosphate <=> IDP + D-Tagatose 1,6-bisphosphate (R03239, EC 2.7.1.11). Catalysed by 6-phosphofructokinase 1: pfkA.
Glycerone <=> Glycerone phosphate. Phosphoenolpyruvate + Glycerone <=> Pyruvate + Glycerone phosphate (R01012, EC 2.7.1.121). Catalysed by phosphoenolpyruvate---glycerone phosphotransferase subunit DhaK: dhaK (JGZ69_02935); phosphoenolpyruvate---glycerone phosphotransferase subunit DhaL: dhaL (JGZ69_02930).
Agmatine <=> N-Carbamoylputrescine. Agmatine + H2O <=> N-Carbamoylputrescine + Ammonia (R01416, EC 3.5.3.12). Catalysed by agmatine deiminase: aguA (JGZ69_12575).
4-Aminobutyraldehyde <=> 4-Aminobutanoate. 4-Aminobutyraldehyde + NADP+ + H2O <=> 4-Aminobutanoate + NADPH + H+ (R01986, EC 1.2.1.3). Catalysed by aldehyde dehydrogenase (NAD+): JGZ69_12550.
4-Aminobutyraldehyde <=> 4-Aminobutanoate. 4-Aminobutyraldehyde + NAD+ + H2O <=> 4-Aminobutanoate + NADH + H+ (R02549, EC 1.2.1.3). Catalysed by aldehyde dehydrogenase (NAD+): JGZ69_12550.
5-Hydroxy-N-formylkynurenine <=> 5-Hydroxykynurenine. 5-Hydroxy-N-formylkynurenine + H2O <=> 5-Hydroxykynurenine + Formate (R04911, EC 3.5.1.9). Catalysed by arylformamidase: kynB.
N-Methylhydantoin <=> N-Carbamoylsarcosine. ATP + N-Methylhydantoin + 2 H2O <=> ADP + Orthophosphate + N-Carbamoylsarcosine (R03187, EC 3.5.2.14). Catalysed by N-methylhydantoinase A: JGZ69_00875.
L-Glutamate 5-semialdehyde <=> L-Glutamate. L-Glutamate 5-semialdehyde + NAD+ + H2O <=> L-Glutamate + NADH + H+ (R00245, EC 1.2.1.88). Catalysed by 1-pyrroline-5-carboxylate dehydrogenase: pruA.
Raffinose <=> Melibiose. Raffinose + H2O <=> Melibiose + D-Fructose (R02410, EC 3.2.1.26). Catalysed by beta-fructofuranosidase: JGZ69_07075.
Stachyose <=> D-Gal alpha 1->6D-Gal alpha 1->6D-Glucose. Stachyose + H2O <=> D-Gal alpha 1->6D-Gal alpha 1->6D-Glucose + D-Fructose (R03635, EC 3.2.1.26). Catalysed by beta-fructofuranosidase: JGZ69_07075.
sn-Glycerol 3-phosphate <=> Glycerol. ATP + Glycerol <=> ADP + sn-Glycerol 3-phosphate (R00847, EC 2.7.1.30). Catalysed by glycerol kinase: glpK (JGZ69_02940).
sn-Glycerol 3-phosphate <=> 1-Acyl-sn-glycerol 3-phosphate. Acyl phosphate + sn-Glycerol 3-phosphate <=> 1-Acyl-sn-glycerol 3-phosphate + Orthophosphate (R12241, EC 2.3.1.275). Catalysed by acyl phosphate:glycerol-3-phosphate acyltransferase: plsY (JGZ69_18500).
CDP-diacylglycerol <=> Phosphatidylglycerophosphate. CDP-diacylglycerol + sn-Glycerol 3-phosphate <=> CMP + Phosphatidylglycerophosphate (R01801, EC 2.7.8.5). Catalysed by CDP-diacylglycerol---glycerol-3-phosphate 3-phosphatidyltransferase: pgsA (JGZ69_20755).
D-Glucose 6-phosphate <=> D-Glucose. ATP + D-Glucose <=> ADP + D-Glucose 6-phosphate (R00299, EC 2.7.1.2). Catalysed by glucokinase: JGZ69_01485.
D-Ornithine <=> 5-Amino-2-oxopentanoic acid. D-Ornithine + 2-Oxo acid <=> 5-Amino-2-oxopentanoic acid + D-Amino acid (R02459, EC 2.6.1.21). Catalysed by D-alanine transaminase: dat.
L-Asparagine <=> L-Aspartate. ATP + L-Aspartate + L-Glutamine + H2O <=> AMP + Diphosphate + L-Asparagine + L-Glutamate (R00578, EC 6.3.5.4). Catalysed by asparagine synthase (glutamine-hydrolysing): asnB (JGZ69_06635), asnB (JGZ69_13610).
ITP <=> IDP. ATP + IDP <=> ADP + ITP (R00722, EC 2.7.4.6). Catalysed by nucleoside-diphosphate kinase: ndk.
D-Ribose <=> D-Ribose 5-phosphate. ATP + D-Ribose <=> ADP + D-Ribose 5-phosphate (R01051, EC 2.7.1.15). Catalysed by ribokinase: JGZ69_18850.
Acyl-[acyl-carrier protein] <=> trans-2,3-Dehydroacyl-[acyl-carrier protein]. Acyl-[acyl-carrier protein] + NADP+ <=> trans-2,3-Dehydroacyl-[acyl-carrier protein] + NADPH + H+ (R01404, EC 1.3.1.10, 1.3.1.104). Catalysed by enoyl-[acyl-carrier protein] reductase I: fabI; enoyl-[acyl-carrier protein] reductase III: fabL.
O-Acetyl-L-homoserine <=> L-Homoserine. Acetyl-CoA + L-Homoserine <=> CoA + O-Acetyl-L-homoserine (R01776, EC 2.3.1.31). Catalysed by homoserine O-succinyltransferase/O-acetyltransferase: metA.
Imidazole-4-acetaldehyde <=> Imidazole-4-acetate. Imidazole-4-acetaldehyde + NAD+ + H2O <=> Imidazole-4-acetate + NADH + H+ (R04065, EC 1.2.1.3). Catalysed by aldehyde dehydrogenase (NAD+): JGZ69_12550.
Nicotinamide-beta-riboside <=> Nicotinamide. Nicotinamide-beta-riboside + Orthophosphate <=> Nicotinamide + alpha-D-Ribose 1-phosphate (R02294, EC 2.4.2.1). Catalysed by purine-nucleoside phosphorylase: deoD.
Deoxyuridine <=> dUMP. ATP + Deoxyuridine <=> ADP + dUMP (R02099, EC 2.7.1.21). Catalysed by thymidine kinase: JGZ69_06265.
Deoxyuridine <=> Uracil. Deoxyuridine + Orthophosphate <=> Uracil + 2-Deoxy-D-ribose 1-phosphate (R02484, EC 2.4.2.1). Catalysed by purine-nucleoside phosphorylase: deoD.
2-Deoxy-D-ribose 1-phosphate <=> 2-Deoxy-D-ribose 5-phosphate (R02749, EC 5.4.2.7). Catalysed by phosphopentomutase: deoB.
2-Deoxy-D-ribose 5-phosphate <=> D-Glyceraldehyde 3-phosphate. 2-Deoxy-D-ribose 5-phosphate <=> D-Glyceraldehyde 3-phosphate + Acetaldehyde (R01066, EC 4.1.2.4). Catalysed by deoxyribose-phosphate aldolase: deoC (JGZ69_15840).
2-Deoxy-D-ribose 5-phosphate <=> Deoxyribose. 2-Deoxy-D-ribose 5-phosphate + ADP <=> Deoxyribose + ATP (R02750, EC 2.7.1.15). Catalysed by ribokinase: JGZ69_18850.
3-Oxoacyl-[acyl-carrier protein] <=> (3R)-3-Hydroxyacyl-[acyl-carrier protein]. (3R)-3-Hydroxyacyl-[acyl-carrier protein] + NADP+ <=> 3-Oxoacyl-[acyl-carrier protein] + NADPH + H+ (R02767, EC 1.1.1.100). Catalysed by 3-oxoacyl-[acyl-carrier protein] reductase: JGZ69_01910.
(3R)-3-Hydroxyacyl-[acyl-carrier protein] <=> trans-2,3-Dehydroacyl-[acyl-carrier protein]. (3R)-3-Hydroxyacyl-[acyl-carrier protein] <=> trans-2,3-Dehydroacyl-[acyl-carrier protein] + H2O (R10208, EC 4.2.1.59). Catalysed by 3-hydroxyacyl-[acyl-carrier-protein] dehydratase: fabZ.
MurAc(oyl-L-Ala-D-gamma-Glu-L-Lys-D-Ala-D-Ala)-diphospho-undecaprenol <=> Undecaprenyl-diphospho-N-acetylmuramoyl-(N-acetylglucosamine)-L-alanyl-gamma-D-glutamyl-L-lysyl-D-alanyl-D-alanine. MurAc(oyl-L-Ala-D-gamma-Glu-L-Lys-D-Ala-D-Ala)-diphospho-undecaprenol + UDP-N-acetyl-alpha-D-glucosamine <=> Undecaprenyl-diphospho-N-acetylmuramoyl-(N-acetylglucosamine)-L-alanyl-gamma-D-glutamyl-L-lysyl-D-alanyl-D-alanine + UDP (R05662, EC 2.4.1.227). Catalysed by UDP-N-acetylglucosamine--N-acetylmuramyl-(pentapeptide) pyrophosphoryl-undecaprenol N-acetylglucosamine transferase: JGZ69_02105.
4-Trimethylammoniobutanal <=> 4-Trimethylammoniobutanoate. 4-Trimethylammoniobutanal + NAD+ + H2O <=> 4-Trimethylammoniobutanoate + NADH + H+ (R03283, EC 1.2.1.3). Catalysed by aldehyde dehydrogenase (NAD+): JGZ69_12550.
3-Hydroxyphenylacetate <=> 3,4-Dihydroxyphenylacetate. 3-Hydroxyphenylacetate + Oxygen + NADH + H+ <=> 3,4-Dihydroxyphenylacetate + NAD+ + H2O (R03299, EC 1.14.14.9). Catalysed by 4-hydroxyphenylacetate 3-monooxygenase: hpaB; FAD reductase [NAD(P)H]: JGZ69_11790.
Carbamate <=> Carbamoyl phosphate. ATP + Carbamate <=> ADP + Carbamoyl phosphate (R01395, EC 6.3.5.5). Catalysed by carbamoyl-phosphate synthase large subunit: carB.
D-Allose 6-phosphate <=> D-Allulose 6-phosphate (R09030, EC 5.3.1.6). Catalysed by ribose 5-phosphate isomerase B: rpiB.
Hydrogen selenide <=> Selenophosphoric acid. ATP + Hydrogen selenide + H2O <=> AMP + Selenophosphoric acid + Orthophosphate (R03595, EC 2.7.9.3). Catalysed by selenide, water dikinase: selD (JGZ69_18765).
Glutaminyl-tRNA <=> L-Glutamine. ATP + L-Glutamine + tRNA(Gln) <=> AMP + Diphosphate + Glutaminyl-tRNA (R03652, EC 6.1.1.18). Catalysed by glutaminyl-tRNA synthetase: JGZ69_17560.
Glutaminyl-tRNA <=> L-Glutamyl-tRNA(Gln). Glutaminyl-tRNA + L-Glutamate + Orthophosphate + ADP <=> L-Glutamyl-tRNA(Gln) + L-Glutamine + ATP + H2O (R03905, EC 6.3.5.7). Catalysed by aspartyl-tRNA(Asn)/glutamyl-tRNA(Gln) amidotransferase subunit A: gatA (JGZ69_05145); aspartyl-tRNA(Asn)/glutamyl-tRNA(Gln) amidotransferase subunit B: gatB (JGZ69_05140); aspartyl-tRNA(Asn)/glutamyl-tRNA(Gln) amidotransferase subunit C: gatC (JGZ69_05155).
2-Methylbut-2-enoyl-CoA <=> (S)-2-Methylbutanoyl-CoA. (S)-2-Methylbutanoyl-CoA + Acceptor <=> 2-Methylbut-2-enoyl-CoA + Reduced acceptor (R03172, EC 1.3.8.1). Catalysed by butyryl-CoA dehydrogenase: JGZ69_06330.
5-Hydroxyindoleacetaldehyde <=> 5-Hydroxyindoleacetate. 5-Hydroxyindoleacetaldehyde + NAD+ + H2O <=> 5-Hydroxyindoleacetate + H+ + NADH (R04903, EC 1.2.1.3). Catalysed by aldehyde dehydrogenase (NAD+): JGZ69_12550.
L-Selenomethionine <=> Methaneselenol. L-Selenomethionine + H2O <=> Methaneselenol + Ammonia + 2-Oxobutanoate (R04770, EC 4.4.1.11). Catalysed by methionine-gamma-lyase: megL.
L-Selenomethionine <=> Selenomethionyl-tRNA(Met). ATP + L-Selenomethionine + tRNA(Met) <=> AMP + Diphosphate + Selenomethionyl-tRNA(Met) (R04773, EC 6.1.1.10). Catalysed by methionyl-tRNA synthetase: metG (JGZ69_07800).
trans-3-Chloroacrylic acid <=> trans-3-Chloroallyl aldehyde. trans-3-Chloroallyl aldehyde + H2O <=> trans-3-Chloroacrylic acid + 2 H+ (R05237, EC 1.2.1.3). Catalysed by aldehyde dehydrogenase (NAD+): JGZ69_12550.
cis-3-Chloroacrylic acid <=> cis-3-Chloroallyl aldehyde. cis-3-Chloroallyl aldehyde + H2O <=> cis-3-Chloroacrylic acid + 2 H+ (R05238, EC 1.2.1.3). Catalysed by aldehyde dehydrogenase (NAD+): JGZ69_12550.
Chloroacetic acid <=> Chloroacetaldehyde. Chloroacetaldehyde + NAD+ + H2O <=> Chloroacetic acid + NADH + H+ (R05286, EC 1.2.1.3). Catalysed by aldehyde dehydrogenase (NAD+): JGZ69_12550.
Chloroacetic acid <=> Glycolate. Chloroacetic acid + H2O <=> Glycolate + Hydrochloric acid (R05287, EC 3.8.1.2). Catalysed by 2-haloacid dehalogenase: JGZ69_10800.
FADH2 <=> FAD. FAD + NADPH + H+ <=> FADH2 + NADP+ (R09520, EC 1.5.1.45). Catalysed by FAD reductase [NAD(P)H]: JGZ69_11790.
FADH2 <=> FAD. FADH2 + NAD+ <=> FAD + NADH + H+ (R09748, EC 1.5.1.45). Catalysed by FAD reductase [NAD(P)H]: JGZ69_11790.
(S)-2-Aminobutanoate <=> 2-Oxobutanoate. (S)-2-Aminobutanoate + 2-Oxoglutarate <=> 2-Oxobutanoate + L-Glutamate (R10991, EC 2.6.1.42). Catalysed by branched-chain amino acid aminotransferase: ilvE.
Acyl-[acyl-carrier protein] <=> Acyl phosphate. Acyl-[acyl-carrier protein] + Orthophosphate <=> Acyl phosphate + Acyl-carrier protein (R12240, EC 2.3.1.274). Catalysed by phosphate acyltransferase: plsX (JGZ69_21380).
Acyl-[acyl-carrier protein] + Malonyl-[acyl-carrier protein] <=> 3-Oxoacyl-[acyl-carrier protein] + CO2 + Acyl-carrier protein (R02768, EC 2.3.1.179). Catalysed by 3-oxoacyl-[acyl-carrier-protein] synthase II: fabF.

## Other genes on the map
atpB (JGZ69_06180): F-type H+-transporting ATPase subunit a [K02108]
atpF (JGZ69_06170): F-type H+-transporting ATPase subunit b [K02109]
atpE (JGZ69_06175): F-type H+-transporting ATPase subunit c [K02110]
atpA (JGZ69_06160): F-type H+/Na+-transporting ATPase subunit alpha [K02111; EC 7.1.2.2, 7.2.2.1]
atpD (JGZ69_06150): F-type H+/Na+-transporting ATPase subunit beta [K02112; EC 7.1.2.2, 7.2.2.1]
JGZ69_17455: cytochrome c oxidase subunit II [K02275; EC 7.1.1.9]
ctaF (JGZ69_21970): cytochrome c oxidase subunit IV [K02277; EC 7.1.1.9]
JGZ69_14690: hypothetical protein [K03693]
JGZ69_17225: ubiquinol-cytochrome c reductase iron-sulfur subunit [K03886; EC 7.1.1.8]
JGZ69_17955: D-alanyl-D-alanine carboxypeptidase [K07258; EC 3.4.16.4]
JGZ69_09590: M15 family metallopeptidase [K07260; EC 3.4.17.14]
JGZ69_17695: M15 family metallopeptidase [K07260; EC 3.4.17.14]
JGZ69_00405: PBP1A family penicillin-binding protein [K12555; EC 2.4.99.28, 3.4.16.4]
JGZ69_16095: penicillin-binding protein 2 [K21465]

## Modules complete in this genome
Lysine biosynthesis, DAP aminotransferase pathway, aspartate => lysine (M00527)
Valine/isoleucine biosynthesis, pyruvate => valine / 2-oxobutanoate => isoleucine (M00019)
Cysteine biosynthesis, serine => cysteine (M00021)
Shikimate pathway, phosphoenolpyruvate + erythrose-4P => chorismate (M00022)
Tryptophan biosynthesis, chorismate => tryptophan (M00023)
Riboflavin biosynthesis, plants and bacteria, GTP => riboflavin/FMN/FAD (M00125)
Ornithine biosynthesis, glutamate => ornithine (M00028)
De novo purine biosynthesis, PRPP + glutamine => IMP (M00048)
Adenine ribonucleotide biosynthesis, IMP => ADP,ATP (M00049)
Guanine ribonucleotide biosynthesis, IMP => GDP,GTP (M00050)
Deoxyribonucleotide biosynthesis, ADP/GDP/CDP/UDP => dATP/dGTP/dCTP/dUTP (M00053)
beta-Oxidation, acyl-CoA synthesis (M00086)
Histidine degradation, histidine => N-formiminoglutamate => glutamate (M00045)
Citrate cycle, first carbon oxidation, oxaloacetate => 2-oxoglutarate (M00010)
Citrate cycle, second carbon oxidation, 2-oxoglutarate => oxaloacetate (M00011)
Glyoxylate cycle (M00012)
Glycolysis, core module involving three-carbon compounds (M00002)
Gluconeogenesis, oxaloacetate => fructose-6P (M00003)
Glycolysis (Embden-Meyerhof pathway), glucose => pyruvate (M00001)
Menaquinone biosynthesis, chorismate (+ polyprenyl-PP) => menaquinol (M00116)
Pantothenate biosynthesis, valine/L-aspartate => pantothenate (M00119)
Lysine biosynthesis, acetyl-DAP pathway, aspartate => lysine (M00525)
Pentose phosphate pathway, non-oxidative phase, fructose-6P => ribose-5P (M00007)
Coenzyme A biosynthesis, pantothenate => CoA (M00120)
Heme biosynthesis, plants and bacteria, glutamate => heme (M00121)
Cytochrome bc1 complex respiratory unit (M00151)
Cytochrome c oxidase, prokaryotes (M00155)
UDP-Glc biosynthesis, Glc => UDP-Glc (M00549)
Cytochrome aa3-600 menaquinol oxidase (M00416)
Isoleucine biosynthesis, threonine => 2-oxobutanoate => isoleucine (M00570)
F-type ATPase, prokaryotes and chloroplasts (M00157)
Phosphate acetyltransferase-acetate kinase pathway, acetyl-CoA => acetate (M00579)
Leucine biosynthesis, 2-oxoisovalerate => 2-oxoisocaproate (M00432)
Fatty acid biosynthesis, elongation (M00083)
beta-Oxidation (M00087)
Phosphatidylethanolamine (PE) biosynthesis, PA => PS => PE (M00093)
Lipoic acid biosynthesis, animals and bacteria, octanoyl-ACP => dihydrolipoyl-H => dihydrolipoyl-E2 (M00883)
Pyrimidine deoxyribonucleotide biosynthesis, UDP => dTTP (M00938)
Proline metabolism (M00972)
UDP-GlcNAc biosynthesis, prokaryotes, Fru-6P => UDP-GlcNAc (M00909)
Pyridoxal phosphate biosynthesis, R5P + glyceraldehyde-3P + glutamine => pyridoxal-P (M00916)
Thiamine salvage pathway, HMP/HET => TMP (M00899)
UDP-MurNAc biosynthesis, Fru-6P => UDP-MurNAc (M00995)
